Path2Models BMID000000142177: Arachidonic acid metabolism
Organism: Listeria monocytogenes SLCC2378
2 reactions and 1 gene.
The model assigns no subsystems; reactions are grouped by the KEGG pathway of their KEGG reaction, so a group may be only a fragment of its pathway. Arrows are two-way because the pipeline did not curate directions.

1. Glutathione: 15-HPETE oxidoreductase, EC 1.11.1.9
   15(S)-HPETE(1-) + 2 glutathione <=> glutathione disulfide(2-) + H2O + 15(S)-HETE(1-)  (intracellular)
   Genes: LMOSLCC2378_1001

2. Glutathione: 5-HPETE oxidoreductase, EC 1.11.1.9
   2 glutathione + 5(S)-HPTE <=> glutathione disulfide(2-) + H2O + 5-hydroxy-6E,8Z,11Z,14Z-icosatetraenoate  (intracellular)
   Genes: LMOSLCC2378_1001